mycolyl-arabinogalactan-peptidoglycan complex biosynthesis in an organism or community that the file does not name
Subsystem of SRR22360819_bin.12 (ParkinsonLab/Chicken_microbiome), a genome-scale metabolic model of an organism or community that the file does not name. It holds 3 reactions and 2 genes.

reaction | equation | compartment | EC | gene rule | PMID
rxn00214_c0: UDPglucose 4-epimerase | UDP-glucose <-> UDP-galactose | cytosol | 5.1.3.2 | k141_19502_1667_663 | -
rxn00295_c0: UDP-N-acetyl-D-glucosamine 4-epimerase | UDP-N-acetylglucosamine <-> UDP-N-acetyl-D-galactosamine | cytosol | 5.1.3.7 | k141_19502_1667_666 | -
rxn02138_c0: dTDPglucose 4-epimerase | dTDPglucose <-> dTDP-galactose | cytosol | 5.1.3.2 | k141_19502_1667_663 | -

Genes: k141_19502_1667_663, k141_19502_1667_666